Valine, leucine and isoleucine degradation in Leifsonia xyli subsp. xyli str. CTCB07
Subsystem of Leifsonia xyli subsp. xyli str. CTCB07 (ModelSEED/ProjectNotebooks), a genome-scale metabolic model of Leifsonia xyli subsp. xyli str. CTCB07. It holds 15 reactions and 8 genes.
The model file names no subsystems; reactions are grouped by the subsystem or pathway that their identifiers have in BiGG, VMH, KEGG or MetaCyc, so a group may be only a fragment of its pathway.

1. L-Valine:2-oxoglutarate aminotransferase, EC 2.6.1.42, 2.6.1.6
   L-Valine + 2-Oxoglutarate <=> 3-Methyl-2-oxobutanoate + L-Glutamate  (cytosol)
   Genes: peg_771

2. L-Leucine:2-oxoglutarate aminotransferase, EC 2.6.1.42, 2.6.1.6, 2.6.1.67
   2-Oxoglutarate + L-Leucine <=> 4MOP + L-Glutamate  (cytosol)
   Genes: peg_771

3. L-Isoleucine:2-oxoglutarate aminotransferase, EC 2.6.1.42
   L-Isoleucine + 2-Oxoglutarate <=> 3MOP + L-Glutamate  (cytosol)
   Genes: peg_771

4. rxn07434, EC 1.2.4.4
   3MOP + H+ + TPP => CO2 + 2-Methyl-1-hydroxybutyl-TPP  (cytosol)
   Genes: GAP

5. rxn07435, EC 1.2.4.4
   2-Methyl-1-hydroxybutyl-TPP + Lipoamide <=> S-(2-Methylbutanoyl)-dihydrolipoamide-E + TPP  (cytosol)
   Genes: GAP

6. rxn07433, EC 1.2.4.4
   3-Methyl-1-hydroxybutyl-TPP + Lipoamide <=> S-(3-Methylbutanoyl)-dihydrolipoamide-E + TPP  (cytosol)
   Genes: GAP

7. rxn07432, EC 1.2.4.4
   4MOP + H+ + TPP => CO2 + 3-Methyl-1-hydroxybutyl-TPP  (cytosol)
   Genes: GAP

8. 3-methylbutanoyl-CoA:enzyme N6-(dihydrolipoyl)lysine, EC 2.3.1.168
   Isovaleryl-CoA + Dihydrolipoamide <=> CoA + S-(3-Methylbutanoyl)-dihydrolipoamide-E  (cytosol)
   Genes: peg_372

9. (S)-2-methylbutanoyl-CoA:enzyme N6-(dihydrolipoyl)lysine, EC 2.3.1.168
   2-Methylbutyryl-CoA + Dihydrolipoamide <=> CoA + S-(2-Methylbutanoyl)-dihydrolipoamide-E  (cytosol)
   Genes: peg_372

10. (2S,3S)-3-hydroxy-2-methylbutanoyl-CoA:NAD+ oxidoreductase, EC 1.1.1.178, 1.1.1.35
   NAD + 2-methyl-3-hydroxy-butyryl-CoA <=> 2-Methylacetoacetyl-CoA + H+ + NADH  (cytosol)
   Genes: peg_430

11. Propanoyl-CoA:acetyl-CoA C-acyltransferase, EC 2.3.1.16, 2.3.1.9
   Propionyl-CoA + Acetyl-CoA <=> CoA + 2-Methylacetoacetyl-CoA  (cytosol)
   Genes: peg_1680 or peg_431

12. (2S,3S)-3-Hydroxy-2-methylbutanoyl-CoA hydro-liase, EC 4.2.1.17
   2-methyl-3-hydroxy-butyryl-CoA <=> H2O + Tiglyl-CoA  (cytosol)
   Genes: peg_430 or peg_72

13. L-Alanine:3-oxopropanoate aminotransferase, EC 2.6.1.18
   L-Alanine + 3-Oxo-2-methylpropanoate <=> Pyruvate + L-3-Amino-isobutyrate  (cytosol)
   Genes: peg_643

14. (S)-3-Hydroxyisobutyryl-CoA hydro-lyase, EC 4.2.1.17
   Methacrylyl-CoA + H2O <=> (S)-3-Hydroxyisobutyryl-CoA  (cytosol)
   Genes: peg_430 or peg_72

15. 2-methylpropanoyl-CoA:enzyme N6-(dihydrolipoyl)lysine, EC 2.3.1.168
   Isobutyryl-CoA + Dihydrolipoamide <=> CoA + S-(2-Methylpropionyl)-dihydrolipoamide  (cytosol)
   Genes: peg_372